One subsystem of Path2Models BMID000000142100, a genome-scale metabolic model of Chlamydia psittaci C19/98: 1 reaction and 1 gene.
The model assigns no subsystems; reactions are grouped by the KEGG pathway of their KEGG reaction, so a group may be only a fragment of its pathway. Arrows are two-way because the pipeline did not curate directions.

- sedoheptulose 7-phosphate(2-) + 1-deoxy-1-imino-D-erythrose 4-phosphate <=> 3-amino-3-deoxy-D-fructose 6-phosphate + D-ribose 5-phosphate in the intracellular. sedoheptulose-7-phosphate:D-glyceraldehyde-3-phosphate glycolaldehydetransferase (EC 2.2.1.-, 2.2.1.1), encoded by CPS0C_0940.

Subsystem: Biosynthesis of ansamycins